Sulfur cycle - Nocardia seriolae
KEGG pathway nsr01320
Organism: Nocardia seriolae (Prokaryotes > Bacteria > Actinomycetota > Nocardia)
Genes are placed on KEGG's reference pathway by orthology. The organism may not use every step.
Class: Pathway map

Assimilatory sulfate reduction, sulfate => H2S (module M00176, complete in this genome)
1) Sulfate => Adenylyl sulfate. ATP + Sulfate <=> Diphosphate + Adenylyl sulfate (R00529, EC 2.7.7.4). Catalysed by bifunctional enzyme CysN/CysC: NS506_03277; sulfate adenylyltransferase subunit 1: NS506_02863; sulfate adenylyltransferase subunit 2: cysD (NS506_02865), NS506_03276.
2) Adenylyl sulfate => 3'-Phosphoadenylyl sulfate. ATP + Adenylyl sulfate <=> ADP + 3'-Phosphoadenylyl sulfate (R00509, EC 2.7.1.25). Catalysed by bifunctional enzyme CysN/CysC: NS506_03277.
3) 3'-Phosphoadenylyl sulfate => Sulfite. Thioredoxin + 3'-Phosphoadenylyl sulfate <=> Thioredoxin disulfide + Sulfite + Adenosine 3',5'-bisphosphate (R02021, EC 1.8.4.8). Catalysed by phosphoadenosine phosphosulfate reductase: cysH (NS506_02866).
4) Sulfite => Hydrogen sulfide. Hydrogen sulfide + 3 NADP+ + 3 H2O <=> Sulfite + 3 NADPH + 3 H+ (R00858, EC 1.8.1.2). Catalysed by sulfite reductase (NADPH) flavoprotein alpha-component: nasA (NS506_00075). Alternatively: Hydrogen sulfide + 6 Oxidized ferredoxin + 3 H2O <=> Sulfite + 6 Reduced ferredoxin + 6 H+ (R00859, EC 1.8.7.1). Catalysed by sulfite reductase (ferredoxin): NS506_02867.

Further reactions
  Hydrogen sulfide => L-Cysteine. O-Acetyl-L-serine + Hydrogen sulfide <=> L-Cysteine + Acetate (R00897, EC 2.5.1.47). Catalysed by cysteine synthase: cysK (NS506_00106), NS506_02282.

Modules complete in this genome
  Cysteine biosynthesis, serine => cysteine (M00021)
  Assimilatory sulfate reduction, sulfate => H2S (M00176)
